One subsystem of cerevisiaeMod1accoa (notblank/Sacaromises-B-and-C), a genome-scale metabolic model of Saccharomyces cerevisiae S288C: 16 reactions and 15 genes.
The model file names no subsystems; reactions are grouped by the subsystem or pathway that their identifiers have in BiGG, VMH, KEGG or MetaCyc, so a group may be only a fragment of its pathway.

reaction | equation | compartment | EC | gene rule | PMID
Cystathione b lyase  peroxisomal | L-Cystathionine + H2O → L-Homocysteine + Ammonium + Pyruvate | peroxisome/glyoxysome | 4.4.1.8 | STR3 [YGL184C] | -
Homoserine O trans acetylase | Acetyl-CoA + L-Homoserine ⇌ O Acetyl L homoserine + Coenzyme A | cytosol | 2.3.1.31 | MET2 [YNL277W] | -
O acetylhomoserine  thiol  lyase | O Acetyl L homoserine + Methanethiol → Acetate + H+ + L-Methionine | cytosol | 2.5.1.49 | MET17 [YLR303W] | -
Methionine adenosyltransferase | ATP + H2O + L-Methionine → S-Adenosyl-L-methionine + Phosphate + Diphosphate | cytosol | 2.5.1.6 | SAM2 [YDR502C] or SAM1 [YLR180W] | -
Diphthine synthase | S-Adenosyl-L-methionine + 2 3 Carboxy 3 aminopropyl L histidine → S-Adenosyl-L-homocysteine + 2 3 Carboxy 3 methylammonio propyl L histidine + H+ | cytosol | 2.1.1.98 | DPH5 [YLR172C] | -
Adenosylhomocysteinase | S-Adenosyl-L-homocysteine + H2O → Adenosine + L-Homocysteine | cytosol | 3.3.1.1 | SAH1 [YER043C] | -
Cystathionine beta synthase | L-Homocysteine + L-Serine → L-Cystathionine + H2O | cytosol | 4.2.1.22 | CYS4 [YGR155W] | -
Cystathionine g lyase | L-Cystathionine + H2O → 2-Oxobutanoate + L-Cysteine + Ammonium | cytosol | 4.4.1.1 | CYS3 [YAL012W] | -
O succinylhomoserine lyase  elimination   reversible | H2O + O-Succinyl-L-homoserine ⇌ 2-Oxobutanoate + H+ + Ammonium + Succinate | cytosol | 2.5.1.48, 4.2.99.9, 4.3.1 | YML082W | -
Metb1 (rev) | O Acetyl L homoserine + L-Cysteine → Acetate + L-Cystathionine + H+ | cytosol | 2.5.1.48 | STR2 [YJR130C] | -
Cystathionine b-lyase | L-Cystathionine + H2O → L-Homocysteine + Ammonium + Pyruvate | cytosol | 4.4.1.8 | IRC7 [YFR055W] | -
Homocysteine S-methyltransferase | S-Adenosyl-L-methionine + L-Homocysteine → S-Adenosyl-L-homocysteine + H+ + L-Methionine | cytosol | 2.1.1, 2.1.1.10 | SAM4 [YPL273W] or MHT1 [YLL062C] | -
Methionine synthase | 5-Methyltetrahydrofolate + L-Homocysteine → H+ + L-Methionine + 5,6,7,8-Tetrahydrofolate | cytosol | 2.1.1.13 | MET6 [YER091C] | -
5 methyltetrahydropteroyltriglutamate homocysteine S methyltransferase | L-Homocysteine + 5 Methyltetrahydropteroyltri L glutamate → Tetrahydropteroyltri L glutamate + L-Methionine | cytosol | 2.1.1.14 | MET6 [YER091C] | -
O-succinylhomoserine lyase (L-cysteine) | L-Cysteine + O-Succinyl-L-homoserine → L-Cystathionine + H+ + Succinate | cytosol | 2.5.1.48 | - | -
O acetylhomoserine  thiol  lyase | O Acetyl L homoserine + Hydrogen sulfide → Acetate + H+ + L-Homocysteine | cytosol | 2.5.1.49 | MET17 [YLR303W] | -

Genes: SAH1, MET17, CYS3, IRC7, STR3, CYS4, DPH5, SAM4, MHT1, MET2, SAM2, SAM1, STR2, MET6, YML082W

Subsystem: Methionine Metabolism